Organism: Escherichia coli K-12 MG1655
Source: ECMDB

Reactions of these enzymes among the pathway's metabolites
1. Dihydroxyacetone phosphate + Hydrogen Ion + NADPH => NADP + Glycerol 3-phosphate; enzyme: Glycerol-3-phosphate dehydrogenase [NAD(P)+] (gpsA)
2. DG(19:1(9Z)/18:1(9Z)/0:0) + Hydrogen Ion + Cytidine triphosphate => Pyrophosphate + CDP-DG(19:1(9Z)/18:1(9Z)); enzyme: Phosphatidate cytidylyltransferase (cdsA)
3. CDP-DG(19:1(9Z)/18:1(9Z)) + Glycerol 3-phosphate => Hydrogen Ion + Cytidine monophosphate + PGP(18:1(9Z)/18:1(9Z)); enzyme: CDP-diacylglycerol--glycerol-3-phosphate 3-phosphatidyltransferase (pgsA)

Proteins
1-acyl-sn-glycerol-3-phosphate acyltransferase (plsC, b3018, P26647); Acyl carrier protein (acpP, b1094, P0A6A8); CDP-diacylglycerol--glycerol-3-phosphate 3-phosphatidyltransferase (pgsA, b1912, P0ABF8); CDP-diacylglycerol--serine O-phosphatidyltransferase (pssA, b2585, P23830); Cardiolipin synthase C (clsC, b1046, P75919); Glycerol-3-phosphate acyltransferase (plsB, b4041, P0A7A7); Glycerol-3-phosphate dehydrogenase [NAD(P)+] (gpsA, b3608, P0A6S7); Phosphatidate cytidylyltransferase (cdsA, b0175, P0ABG1); Phosphatidylglycerophosphatase A (pgpA, b0418, P18200); Phosphatidylglycerophosphatase B (pgpB, b1278, P0A924)

Metabolites
CDP-DG(19:1(9Z)/18:1(9Z)); CL(18:1(9Z)/15:0cyclo/19:0cycv8c/19:0cycv8c); Coenzyme A; Cytidine monophosphate; Cytidine triphosphate; DG(19:1(9Z)/18:1(9Z)/0:0); Dihydroxyacetone phosphate; Ethanolamine; Glycerol 3-phosphate; Hydrogen ion; L-Serine; LPA(18:1(9Z)/0:0); NADP; NADPH; Octadecenoyl-CoA (N-C18:1CoA); PE(15:0/18:1(9Z)); PG(19:0cycv8c/19:0cycv8c); PG(19:0cycv8c/19:iso); PGP(18:1(9Z)/18:1(9Z)); PGP(19:0cycv8c/19:0cycv8c); PGP(19:0cycv8c/19:iso); PS(19:iso/18:1(9Z)); Phosphate; Pyrophosphate; Stearoyl-CoA; Water

Pathway: phospholipid biosynthesis (CL(18:1(9Z)/15:0cyclo/19:0cycv8c/19:0cycv8c)) (PW001579)